A KEGG organism pathway
Organism: Neurospora tetrasperma (Eukaryotes > Fungi > Ascomycetes > Sordariomycetes)
Genes are placed on KEGG's reference pathway by orthology. The organism may not use every step.

Reaction sequence 1 (genes listed for only part of it)
1) 4-Hydroxybenzoate + all-trans-Polyprenyl diphosphate => 4-Hydroxy-3-polyprenylbenzoate. all-trans-Polyprenyl diphosphate + 4-Hydroxybenzoate <=> 4-Hydroxy-3-polyprenylbenzoate + Diphosphate (R05000, EC 2.5.1.39). Catalysed by 4-hydroxybenzoate polyprenyltransferase: NEUTE1DRAFT_83541 (NEUTE1DRAFT83541).
2) 4-Hydroxy-3-polyprenylbenzoate => 3,4-Dihydroxy-5-polyprenylbenzoate. 4-Hydroxy-3-polyprenylbenzoate + 2 Reduced [2Fe-2S] ferredoxin + Oxygen + 2 H+ <=> 3,4-Dihydroxy-5-polyprenylbenzoate + 2 Oxidized [2Fe-2S] ferredoxin + H2O (R08770, EC 1.14.15.45). Catalysed by 4-hydroxy-3-polyprenylbenzoate 5-hydroxylase / 2-methoxy-6-polyprenylphenol 4-hydroxylase: NEUTE1DRAFT_92167 (NEUTE1DRAFT92167).
3) 3,4-Dihydroxy-5-polyprenylbenzoate => 3-Methoxy-4-hydroxy-5-polyprenylbenzoate. 3,4-Dihydroxy-5-polyprenylbenzoate + S-Adenosyl-L-methionine <=> 3-Methoxy-4-hydroxy-5-polyprenylbenzoate + S-Adenosyl-L-homocysteine (R08771, EC 2.1.1.114). Catalysed by polyprenyldihydroxybenzoate methyltransferase / 3-demethylubiquinol 3-O-methyltransferase: NEUTE1DRAFT_69561 (NEUTE1DRAFT69561).
4) 3-Methoxy-4-hydroxy-5-polyprenylbenzoate => 2-Polyprenyl-6-methoxyphenol. 3-Methoxy-4-hydroxy-5-polyprenylbenzoate <=> 2-Polyprenyl-6-methoxyphenol + CO2 (R08772, EC 4.1.1.130). Catalysed by 4-hydroxy-3-methoxy-5-polyprenylbenzoate decarboxylase: NEUTE1DRAFT_89102 (NEUTE1DRAFT89102).
5) 2-Polyprenyl-6-methoxyphenol => 2-Methoxy-6-all-trans-polyprenyl-1,4-benzoquinol. 2-Polyprenyl-6-methoxyphenol + 2 Reduced [2Fe-2S] ferredoxin + Oxygen + 2 H+ <=> 2-Methoxy-6-all-trans-polyprenyl-1,4-benzoquinol + 2 Oxidized [2Fe-2S] ferredoxin + H2O (R13426, EC 1.14.15.46). Catalysed by 4-hydroxy-3-polyprenylbenzoate 5-hydroxylase / 2-methoxy-6-polyprenylphenol 4-hydroxylase: NEUTE1DRAFT_92167.
6) 2-Methoxy-6-all-trans-polyprenyl-1,4-benzoquinol => 5-Methoxy-2-methyl-3-(all-trans-polyprenyl)benzene-1,4-diol. S-Adenosyl-L-methionine + 2-Methoxy-6-all-trans-polyprenyl-1,4-benzoquinol <=> S-Adenosyl-L-homocysteine + 5-Methoxy-2-methyl-3-(all-trans-polyprenyl)benzene-1,4-diol (R09737, EC 2.1.1.201). Catalysed by 2-methoxy-6-polyprenyl-1,4-benzoquinol methylase: NEUTE1DRAFT_87675 (NEUTE1DRAFT87675).
7) 5-Methoxy-2-methyl-3-(all-trans-polyprenyl)benzene-1,4-diol => 2-Polyprenyl-3-methyl-6-methoxy-1,4-benzoquinone. Reaction R13456. No gene is listed for this step.
8) 2-Polyprenyl-3-methyl-6-methoxy-1,4-benzoquinone => 2-Polyprenyl-3-methyl-5-hydroxy-6-methoxy-1,4-benzoquinone. 2-Polyprenyl-3-methyl-6-methoxy-1,4-benzoquinone + NADH + Oxygen <=> 2-Polyprenyl-3-methyl-5-hydroxy-6-methoxy-1,4-benzoquinone + NAD+ + H2O (R13408, EC 1.14.13.253). Catalysed by 3-demethoxyubiquinone 3-hydroxylase (NADH): NEUTE1DRAFT_87974 (NEUTE1DRAFT87974).
9) 2-Polyprenyl-3-methyl-5-hydroxy-6-methoxy-1,4-benzoquinone => Ubiquinone. 2-Polyprenyl-3-methyl-5-hydroxy-6-methoxy-1,4-benzoquinone + S-Adenosyl-L-methionine <=> Ubiquinone + S-Adenosyl-L-homocysteine (R08781, EC 2.1.1.64). Catalysed by polyprenyldihydroxybenzoate methyltransferase / 3-demethylubiquinol 3-O-methyltransferase: NEUTE1DRAFT_69561.

Reaction sequence 2
1) IMP => N6-(1,2-Dicarboxyethyl)-AMP. GTP + IMP + L-Aspartate <=> GDP + Orthophosphate + N6-(1,2-Dicarboxyethyl)-AMP (R01135, EC 6.3.4.4). Catalysed by adenylosuccinate synthase: NEUTE1DRAFT_96005 (NEUTE1DRAFT96005).
2) N6-(1,2-Dicarboxyethyl)-AMP => AMP. N6-(1,2-Dicarboxyethyl)-AMP <=> Fumarate + AMP (R01083, EC 4.3.2.2). Catalysed by adenylosuccinate lyase: NEUTE1DRAFT_121981 (NEUTE1DRAFT121981).
3) AMP => ADP. ATP + AMP <=> 2 ADP (R00127, EC 2.7.4.3). Catalysed by adenylate kinase: NEUTE1DRAFT_122918 (NEUTE1DRAFT122918); adenylate kinase: NEUTE1DRAFT_56911 (NEUTE1DRAFT56911). Alternatively: Nucleoside triphosphate + AMP <=> NDP + ADP (R00333, EC 2.7.4.10). Catalysed by nucleoside-triphosphate--adenylate kinase: NEUTE1DRAFT_72386 (NEUTE1DRAFT72386).
4) ADP => ATP. ATP + NDP <=> ADP + Nucleoside triphosphate (R00331, EC 2.7.4.6). Catalysed by nucleoside-diphosphate kinase: NEUTE1DRAFT_115697 (NEUTE1DRAFT115697).

Reaction sequence 3
1) UMP <=> UDP. ATP + UMP <=> ADP + UDP (R00158, EC 2.7.4.14). Catalysed by UMP-CMP kinase: NEUTE1DRAFT_16968 (NEUTE1DRAFT16968), NEUTE1DRAFT_93151 (NEUTE1DRAFT93151).
2) UDP <=> UTP. ATP + UDP <=> ADP + UTP (R00156, EC 2.7.4.6). Catalysed by nucleoside-diphosphate kinase: NEUTE1DRAFT_115697.
3) UTP => CTP. ATP + UTP + Ammonia <=> ADP + Orthophosphate + CTP (R00571, EC 6.3.4.2). Catalysed by CTP synthase: NEUTE1DRAFT_122293 (NEUTE1DRAFT122293). Alternatively: ATP + UTP + L-Glutamine + H2O <=> ADP + Orthophosphate + CTP + L-Glutamate (R00573, EC 6.3.4.2). Catalysed by CTP synthase: NEUTE1DRAFT_122293.
4) CTP <=> CDP. ATP + CDP <=> ADP + CTP (R00570, EC 2.7.4.6). Catalysed by nucleoside-diphosphate kinase: NEUTE1DRAFT_115697.

Reaction sequence 4
1) Tetrahydrofolate => 5,10-Methylenetetrahydrofolate. 5,10-Methylenetetrahydrofolate + Glycine + H2O <=> Tetrahydrofolate + L-Serine (R00945, EC 2.1.2.1). Catalysed by glycine hydroxymethyltransferase: NEUTE1DRAFT_117868 (NEUTE1DRAFT117868), NEUTE1DRAFT_67972 (NEUTE1DRAFT67972).
2) 5,10-Methylenetetrahydrofolate <=> 5,10-Methenyltetrahydrofolate. 5,10-Methylenetetrahydrofolate + NADP+ <=> 5,10-Methenyltetrahydrofolate + NADPH (R01220, EC 1.5.1.5). Catalysed by methylenetetrahydrofolate dehydrogenase (NADP+) / methenyltetrahydrofolate cyclohydrolase / formyltetrahydrofolate synthetase: NEUTE1DRAFT_88125 (NEUTE1DRAFT88125).
3) 5,10-Methenyltetrahydrofolate <=> 10-Formyltetrahydrofolate. 5,10-Methenyltetrahydrofolate + H2O <=> 10-Formyltetrahydrofolate + H+ (R01655, EC 3.5.4.9). Catalysed by methylenetetrahydrofolate dehydrogenase (NADP+) / methenyltetrahydrofolate cyclohydrolase / formyltetrahydrofolate synthetase: NEUTE1DRAFT_88125.
4) 10-Formyltetrahydrofolate => Tetrahydrofolate. Tetrahydrofolate + Formate + ATP <=> ADP + Orthophosphate + 10-Formyltetrahydrofolate (R00943, EC 6.3.4.3). Catalysed by methylenetetrahydrofolate dehydrogenase (NADP+) / methenyltetrahydrofolate cyclohydrolase / formyltetrahydrofolate synthetase: NEUTE1DRAFT_88125.

Reaction sequence 5
1) L-Glutamate => gamma-L-Glutamyl-L-cysteine. ATP + L-Glutamate + L-Cysteine <=> ADP + Orthophosphate + gamma-L-Glutamyl-L-cysteine (R00894, EC 6.3.2.2). Catalysed by glutamate---cysteine ligase catalytic subunit: NEUTE1DRAFT_120034 (NEUTE1DRAFT120034); glutamate---cysteine ligase regulatory subunit: NEUTE1DRAFT_77349 (NEUTE1DRAFT77349).
2) gamma-L-Glutamyl-L-cysteine => Glutathione. ATP + gamma-L-Glutamyl-L-cysteine + Glycine <=> ADP + Orthophosphate + Glutathione (R00497, EC 6.3.2.3). Catalysed by glutathione synthase: NEUTE1DRAFT_81283 (NEUTE1DRAFT81283).

Reaction sequence 6
1) Octanoyl-[acp] => [Glycine cleavage system H]-N6-octanoyl-L-lysine. Octanoyl-[acp] + Glycine cleavage system H <=> [Glycine cleavage system H]-N6-octanoyl-L-lysine + Acyl-carrier protein (R12428, EC 2.3.1.181). Catalysed by lipoyl(octanoyl) transferase 2: NEUTE1DRAFT_92991 (NEUTE1DRAFT92991).
2) [Glycine cleavage system H]-N6-octanoyl-L-lysine => Dihydrolipoylprotein. [Glycine cleavage system H]-N6-octanoyl-L-lysine + [Fe-S] cluster scaffold protein carrying a [4Fe-4S]2+ cluster + 2 S-Adenosyl-L-methionine + 2 Reduced [2Fe-2S] ferredoxin + 8 H+ <=> Dihydrolipoylprotein + [Fe-S] cluster scaffold protein + 2 Hydrogen sulfide + 4 Fe2+ + 2 L-Methionine + 2 5'-Deoxyadenosine + 2 Oxidized [2Fe-2S] ferredoxin (R12424, EC 2.8.1.8). Catalysed by lipoyl synthase: NEUTE1DRAFT_150819 (NEUTE1DRAFT150819).

Reaction sequence 7 (genes listed for only part of it)
1) GTP => 2,5-Diamino-6-(5-phospho-D-ribosylamino)pyrimidin-4(3H)-one. GTP + 4 H2O <=> Formate + 2,5-Diamino-6-(5-phospho-D-ribosylamino)pyrimidin-4(3H)-one + 2 Orthophosphate (R00425, EC 3.5.4.25). Catalysed by GTP cyclohydrolase II: NEUTE1DRAFT_74839 (NEUTE1DRAFT74839).
2) 2,5-Diamino-6-(5-phospho-D-ribosylamino)pyrimidin-4(3H)-one => 2,5-Diamino-6-(5-phospho-D-ribitylamino)pyrimidin-4(3H)-one. 2,5-Diamino-6-(5-phospho-D-ribosylamino)pyrimidin-4(3H)-one + NADH + H+ <=> 2,5-Diamino-6-(5-phospho-D-ribitylamino)pyrimidin-4(3H)-one + NAD+ (R09375, EC 1.1.1.302). Catalysed by 2,5-diamino-6-(ribosylamino)-4(3H)-pyrimidinone 5'-phosphate reductase: NEUTE1DRAFT_60176 (NEUTE1DRAFT60176). Alternatively: 2,5-Diamino-6-(5-phospho-D-ribosylamino)pyrimidin-4(3H)-one + NADPH + H+ <=> 2,5-Diamino-6-(5-phospho-D-ribitylamino)pyrimidin-4(3H)-one + NADP+ (R09376, EC 1.1.1.302). Catalysed by 2,5-diamino-6-(ribosylamino)-4(3H)-pyrimidinone 5'-phosphate reductase: NEUTE1DRAFT_60176.
3) 2,5-Diamino-6-(5-phospho-D-ribitylamino)pyrimidin-4(3H)-one => 5-Amino-6-(5'-phospho-D-ribitylamino)uracil. Reaction R09377. No gene is listed for this step.
4) 5-Amino-6-(5'-phospho-D-ribitylamino)uracil => 5-Amino-6-(1-D-ribitylamino)uracil. Reaction R07280. No gene is listed for this step.
5) New starting compound: D-Ribulose 5-phosphate => L-3,4-Dihydroxybutan-2-one 4-phosphate. D-Ribulose 5-phosphate <=> L-3,4-Dihydroxybutan-2-one 4-phosphate + Formate (R07281, EC 4.1.99.12). Catalysed by 3,4-dihydroxy 2-butanone 4-phosphate synthase: NEUTE1DRAFT_69559 (NEUTE1DRAFT69559).
6) 5-Amino-6-(1-D-ribitylamino)uracil + L-3,4-Dihydroxybutan-2-one 4-phosphate => 6,7-Dimethyl-8-(D-ribityl)lumazine. 5-Amino-6-(1-D-ribitylamino)uracil + L-3,4-Dihydroxybutan-2-one 4-phosphate <=> 6,7-Dimethyl-8-(D-ribityl)lumazine + 2 H2O + Orthophosphate (R04457, EC 2.5.1.78). Catalysed by 6,7-dimethyl-8-ribityllumazine synthase: NEUTE1DRAFT_118973 (NEUTE1DRAFT118973).
7) 6,7-Dimethyl-8-(D-ribityl)lumazine => Riboflavin. 2 6,7-Dimethyl-8-(D-ribityl)lumazine <=> Riboflavin + 5-Amino-6-(1-D-ribitylamino)uracil (R00066, EC 2.5.1.9). Catalysed by riboflavin synthase: NEUTE1DRAFT_88924 (NEUTE1DRAFT88924).
8) Riboflavin => FMN. ATP + Riboflavin <=> ADP + FMN (R00549, EC 2.7.1.26). Catalysed by riboflavin kinase: NEUTE1DRAFT_124760 (NEUTE1DRAFT124760).
9) FMN => FAD. ATP + FMN <=> Diphosphate + FAD (R00161, EC 2.7.7.2). Catalysed by FAD synthetase: NEUTE1DRAFT_93370 (NEUTE1DRAFT93370).

Reaction sequence 8
1) L-Glutamine => Carbamoyl phosphate. 2 ATP + L-Glutamine + HCO3- + H2O <=> 2 ADP + Orthophosphate + L-Glutamate + Carbamoyl phosphate (R00575, EC 6.3.5.5). Catalysed by carbamoyl-phosphate synthase large subunit: NEUTE1DRAFT_73152 (NEUTE1DRAFT73152); carbamoyl-phosphate synthase small subunit: NEUTE1DRAFT_128500 (NEUTE1DRAFT128500); carbamoyl-phosphate synthase / aspartate carbamoyltransferase: NEUTE1DRAFT_128592 (NEUTE1DRAFT128592).
2) Carbamoyl phosphate => N-Carbamoyl-L-aspartate. Carbamoyl phosphate + L-Aspartate <=> Orthophosphate + N-Carbamoyl-L-aspartate (R01397, EC 2.1.3.2). Catalysed by carbamoyl-phosphate synthase / aspartate carbamoyltransferase: NEUTE1DRAFT_128592.
3) N-Carbamoyl-L-aspartate => (S)-Dihydroorotate. (S)-Dihydroorotate + H2O <=> N-Carbamoyl-L-aspartate (R01993, EC 3.5.2.3). Catalysed by dihydroorotase: NEUTE1DRAFT_75086 (NEUTE1DRAFT75086).
4) (S)-Dihydroorotate => Orotate. (S)-Dihydroorotate + Fumarate <=> Orotate + Succinate (R01867, EC 1.3.98.1). Catalysed by dihydroorotate dehydrogenase (fumarate): NEUTE1DRAFT_15063 (NEUTE1DRAFT15063). Alternatively: (S)-Dihydroorotate + Quinone <=> Orotate + Hydroquinone (R01868, EC 1.3.5.2). Catalysed by dihydroorotate dehydrogenase: NEUTE1DRAFT_116287 (NEUTE1DRAFT116287).
5) Orotate + 5-Phospho-alpha-D-ribose 1-diphosphate => Orotidine 5'-phosphate. Orotidine 5'-phosphate + Diphosphate <=> Orotate + 5-Phospho-alpha-D-ribose 1-diphosphate (R01870, EC 2.4.2.10). Catalysed by orotate phosphoribosyltransferase: NEUTE1DRAFT_116687 (NEUTE1DRAFT116687); uridine monophosphate synthetase: NEUTE1DRAFT_45649 (NEUTE1DRAFT45649).
6) Orotidine 5'-phosphate => UMP. Orotidine 5'-phosphate <=> UMP + CO2 (R00965, EC 4.1.1.23). Catalysed by uridine monophosphate synthetase: NEUTE1DRAFT_45649.

Reaction sequence 9 (genes listed for only part of it)
1) L-Glutamate => L-Glutamyl-tRNA(Glu). tRNA(Glu) + L-Glutamate + ATP <=> L-Glutamyl-tRNA(Glu) + Diphosphate + AMP (R05578, EC 6.1.1.17). Catalysed by glutamyl-tRNA synthetase: NEUTE1DRAFT_128097 (NEUTE1DRAFT128097).
2) L-Glutamyl-tRNA(Glu) => (S)-4-Amino-5-oxopentanoate. Reaction R04109. No gene is listed for this step.
3) (S)-4-Amino-5-oxopentanoate => 5-Aminolevulinate. 5-Aminolevulinate <=> (S)-4-Amino-5-oxopentanoate (R02272, EC 5.4.3.8). Catalysed by glutamate-1-semialdehyde 2,1-aminomutase: NEUTE1DRAFT_111537 (NEUTE1DRAFT111537).
4) 5-Aminolevulinate => Porphobilinogen. 2 5-Aminolevulinate <=> Porphobilinogen + 2 H2O (R00036, EC 4.2.1.24). Catalysed by porphobilinogen synthase: NEUTE1DRAFT_120121 (NEUTE1DRAFT120121).
5) Porphobilinogen => Hydroxymethylbilane. Reaction R00084. No gene is listed for this step.
6) Hydroxymethylbilane => Uroporphyrinogen III. Hydroxymethylbilane <=> Uroporphyrinogen III + H2O (R03165, EC 4.2.1.75). Catalysed by uroporphyrinogen-III synthase: NEUTE1DRAFT_131286 (NEUTE1DRAFT131286).
7) Uroporphyrinogen III => Coproporphyrinogen III. Uroporphyrinogen III <=> Coproporphyrinogen III + 4 CO2 (R03197, EC 4.1.1.37). Catalysed by uroporphyrinogen decarboxylase: NEUTE1DRAFT_93266 (NEUTE1DRAFT93266).
8) Coproporphyrinogen III => Protoporphyrinogen IX. Coproporphyrinogen III + Oxygen <=> Protoporphyrinogen IX + 2 CO2 + 2 H2O (R03220, EC 1.3.3.3). Catalysed by coproporphyrinogen III oxidase: NEUTE1DRAFT_117294 (NEUTE1DRAFT117294).
9) Protoporphyrinogen IX => Protoporphyrin. Reaction R03222 or R09489 or R12605. No gene is listed for this step.
10) Protoporphyrin => Heme. Protoporphyrin + Fe2+ <=> Heme + 2 H+ (R00310, EC 4.98.1.1). Catalysed by protoporphyrin/coproporphyrin ferrochelatase: NEUTE1DRAFT_116399 (NEUTE1DRAFT116399).

Reaction sequence 10 (genes listed for only part of it)
1) L-Glutamyl-tRNA(Glu) => (S)-4-Amino-5-oxopentanoate. Reaction R04109. No gene is listed for this step.
2) (S)-4-Amino-5-oxopentanoate => 5-Aminolevulinate. Reaction R02272 (NEUTE1DRAFT_111537), as in step 3 of reaction sequence 9.
3) 5-Aminolevulinate => Porphobilinogen. Reaction R00036 (NEUTE1DRAFT_120121), as in step 4 of reaction sequence 9.
4) Porphobilinogen => Hydroxymethylbilane. Reaction R00084. No gene is listed for this step.
5) Hydroxymethylbilane => Uroporphyrinogen III. Reaction R03165 (NEUTE1DRAFT_131286), as in step 6 of reaction sequence 9.
6) Uroporphyrinogen III => Precorrin 2. 2 S-Adenosyl-L-methionine + Uroporphyrinogen III <=> 2 S-Adenosyl-L-homocysteine + Precorrin 2 (R03194, EC 2.1.1.107). Catalysed by uroporphyrin-III C-methyltransferase: NEUTE1DRAFT_133926 (NEUTE1DRAFT133926).
7) Precorrin 2 => Sirohydrochlorin. Precorrin 2 + NAD+ <=> Sirohydrochlorin + NADH + H+ (R03947, EC 1.3.1.76). Catalysed by precorrin-2 dehydrogenase / sirohydrochlorin ferrochelatase: NEUTE1DRAFT_77927 (NEUTE1DRAFT77927).
8) Sirohydrochlorin => Siroheme. Siroheme + 2 H+ <=> Fe2+ + Sirohydrochlorin (R02864, EC 4.99.1.4). Catalysed by precorrin-2 dehydrogenase / sirohydrochlorin ferrochelatase: NEUTE1DRAFT_77927.

Reaction sequence 11 (genes listed for only part of it)
1) L-Tryptophan => L-Formylkynurenine. L-Tryptophan + Oxygen <=> L-Formylkynurenine (R00678, EC 1.13.11.52). Catalysed by indoleamine 2,3-dioxygenase: NEUTE1DRAFT_43213 (NEUTE1DRAFT43213), NEUTE1DRAFT_76034 (NEUTE1DRAFT76034), NEUTE1DRAFT_86563 (NEUTE1DRAFT86563).
2) L-Formylkynurenine => L-Kynurenine. Reaction R01959. No gene is listed for this step.
3) L-Kynurenine => 3-Hydroxy-L-kynurenine. L-Kynurenine + Oxygen + NADPH + H+ <=> 3-Hydroxy-L-kynurenine + NADP+ + H2O (R01960, EC 1.14.13.9). Catalysed by kynurenine 3-monooxygenase: NEUTE1DRAFT_66569 (NEUTE1DRAFT66569).
4) 3-Hydroxy-L-kynurenine => 3-Hydroxyanthranilate. 3-Hydroxy-L-kynurenine + H2O <=> 3-Hydroxyanthranilate + L-Alanine (R02668, EC 3.7.1.3). Catalysed by kynureninase: NEUTE1DRAFT_145950 (NEUTE1DRAFT145950), NEUTE1DRAFT_82447 (NEUTE1DRAFT82447).
5) 3-Hydroxyanthranilate => 2-Amino-3-carboxymuconate semialdehyde. Reaction R02665. No gene is listed for this step.
6) 2-Amino-3-carboxymuconate semialdehyde => Quinolinate. Quinolinate + H2O <=> 2-Amino-3-carboxymuconate semialdehyde (R04293). Non-enzymatic.
7) Quinolinate => Nicotinate D-ribonucleotide. Nicotinate D-ribonucleotide + Diphosphate + CO2 <=> Quinolinate + 5-Phospho-alpha-D-ribose 1-diphosphate (R03348, EC 2.4.2.19). Catalysed by nicotinate-nucleotide pyrophosphorylase (carboxylating): NEUTE1DRAFT_126722 (NEUTE1DRAFT126722).
8) Nicotinate D-ribonucleotide => Deamino-NAD+. ATP + Nicotinate D-ribonucleotide <=> Diphosphate + Deamino-NAD+ (R03005, EC 2.7.7.1, 2.7.7.18). Catalysed by nicotinamide mononucleotide adenylyltransferase: NEUTE1DRAFT_87829 (NEUTE1DRAFT87829).
9) Deamino-NAD+ => NAD+. ATP + Deamino-NAD+ + L-Glutamine + H2O <=> AMP + Diphosphate + NAD+ + L-Glutamate (R00257, EC 6.3.5.1). Catalysed by NAD+ synthase (glutamine-hydrolysing): NEUTE1DRAFT_77458 (NEUTE1DRAFT77458).

Reaction sequence 12 (genes listed for only part of it)
1) Glycine + NAD+ => ADP-5-ethyl-4-methylthiazole-2-carboxylate. NAD+ + Glycine + [Protein]-L-cysteine <=> ADP-5-ethyl-4-methylthiazole-2-carboxylate + Nicotinamide + [Protein]-dehydroalanine + 3 H2O (R10685, EC 2.4.2.60). Catalysed by cysteine-dependent adenosine diphosphate thiazole synthase: NEUTE1DRAFT_95662 (NEUTE1DRAFT95662).
2) ADP-5-ethyl-4-methylthiazole-2-carboxylate => 2-(2-Carboxy-4-methylthiazol-5-yl)ethyl phosphate. Reaction R10711. No gene is listed for this step.
3) New starting compound: Pyridoxal phosphate => 4-Amino-2-methyl-5-(phosphooxymethyl)pyrimidine. Pyridoxal phosphate + L-Histidine <=> 4-Amino-2-methyl-5-(phosphooxymethyl)pyrimidine (R10686). Catalysed by pyrimidine precursor biosynthesis enzyme: NEUTE1DRAFT_117213 (NEUTE1DRAFT117213).
4) 4-Amino-2-methyl-5-(phosphooxymethyl)pyrimidine => 4-Amino-5-hydroxymethyl-2-methylpyrimidine diphosphate. ATP + 4-Amino-2-methyl-5-(phosphooxymethyl)pyrimidine <=> ADP + 4-Amino-5-hydroxymethyl-2-methylpyrimidine diphosphate (R04509, EC 2.7.4.7). Catalysed by hydroxymethylpyrimidine/phosphomethylpyrimidine kinase / thiaminase: NEUTE1DRAFT_80933 (NEUTE1DRAFT80933).
5) 4-Amino-5-hydroxymethyl-2-methylpyrimidine diphosphate + 2-(2-Carboxy-4-methylthiazol-5-yl)ethyl phosphate => Thiamin monophosphate. 4-Amino-5-hydroxymethyl-2-methylpyrimidine diphosphate + 2-(2-Carboxy-4-methylthiazol-5-yl)ethyl phosphate <=> Thiamin monophosphate + Diphosphate + CO2 (R10712, EC 2.5.1.3). Catalysed by thiamine-phosphate diphosphorylase / hydroxyethylthiazole kinase: NEUTE1DRAFT_81844 (NEUTE1DRAFT81844).
6) Thiamin monophosphate => Thiamine. Thiamin monophosphate + H2O <=> Thiamine + Orthophosphate (R02135, EC 3.1.3.1). Catalysed by alkaline phosphatase: NEUTE1DRAFT_82595 (NEUTE1DRAFT82595).
7) Thiamine => Thiamin diphosphate. Reaction R00619. No gene is listed for this step.

Reaction sequence 13 (genes listed for only part of it)
1) D-Glucose 1-phosphate => UDP-glucose. UTP + D-Glucose 1-phosphate <=> Diphosphate + UDP-glucose (R00289, EC 2.7.7.9). Catalysed by UTP--glucose-1-phosphate uridylyltransferase: NEUTE1DRAFT_119280 (NEUTE1DRAFT119280).
2) UDP-glucose => UDP-glucuronate. UDP-glucose + H2O + 2 NAD+ <=> UDP-glucuronate + 2 NADH + 2 H+ (R00286, EC 1.1.1.22). Catalysed by UDPglucose 6-dehydrogenase: NEUTE1DRAFT_120690 (NEUTE1DRAFT120690), NEUTE1DRAFT_82817 (NEUTE1DRAFT82817).
3) UDP-glucuronate => beta-D-Glucuronoside. Reaction R01383. No gene is listed for this step.
4) beta-D-Glucuronoside => D-Glucuronate. Reaction R01478. No gene is listed for this step.
5) D-Glucuronate => L-Gulonate. L-Gulonate + NADP+ <=> D-Glucuronate + NADPH + H+ (R01481, EC 1.1.1.2). Catalysed by alcohol dehydrogenase (NADP+): NEUTE1DRAFT_63362 (NEUTE1DRAFT63362), NEUTE1DRAFT_68571 (NEUTE1DRAFT68571), NEUTE1DRAFT_83201 (NEUTE1DRAFT83201).
6) L-Gulonate => L-Gulono-1,4-lactone. L-Gulono-1,4-lactone + H2O <=> L-Gulonate (R02933, EC 3.1.1.17). Catalysed by gluconolactonase: NEUTE1DRAFT_53848 (NEUTE1DRAFT53848).
7) L-Gulono-1,4-lactone => Ascorbate. Reaction R03184 then R00647 or R10053. No gene is listed for this step.

Reaction sequence 14 (genes listed for only part of it)
1) L-Valine <=> 3-Methyl-2-oxobutanoic acid. L-Valine + 2-Oxoglutarate <=> 3-Methyl-2-oxobutanoic acid + L-Glutamate (R01214, EC 2.6.1.42). Catalysed by branched-chain amino acid aminotransferase: NEUTE1DRAFT_118046 (NEUTE1DRAFT118046), NEUTE1DRAFT_56468 (NEUTE1DRAFT56468), NEUTE1DRAFT_71201 (NEUTE1DRAFT71201).
2) 3-Methyl-2-oxobutanoic acid => 2-Dehydropantoate. 5,10-Methylenetetrahydrofolate + 3-Methyl-2-oxobutanoic acid + H2O <=> Tetrahydrofolate + 2-Dehydropantoate (R01226, EC 2.1.2.11). Catalysed by 3-methyl-2-oxobutanoate hydroxymethyltransferase: NEUTE1DRAFT_148955 (NEUTE1DRAFT148955).
3) 2-Dehydropantoate => (R)-Pantoate. (R)-Pantoate + NADP+ <=> 2-Dehydropantoate + NADPH + H+ (R02472, EC 1.1.1.169). Catalysed by 2-dehydropantoate 2-reductase: NEUTE1DRAFT_146015 (NEUTE1DRAFT146015).
4) New starting compound: L-Aspartate => beta-Alanine. Reaction R00489. No gene is listed for this step.
5) (R)-Pantoate + beta-Alanine => Pantothenate. ATP + (R)-Pantoate + beta-Alanine <=> AMP + Diphosphate + Pantothenate (R02473, EC 6.3.2.1). Catalysed by pantoate--beta-alanine ligase: NEUTE1DRAFT_116572 (NEUTE1DRAFT116572).

Reaction sequence 15 (genes listed for only part of it)
1) Pantothenate => D-4'-Phosphopantothenate. ATP + Pantothenate <=> ADP + D-4'-Phosphopantothenate (R03018, EC 2.7.1.33). Catalysed by type II pantothenate kinase: NEUTE1DRAFT_72518 (NEUTE1DRAFT72518).
2) D-4'-Phosphopantothenate => (R)-4'-Phosphopantothenoyl-L-cysteine. ATP + D-4'-Phosphopantothenate + L-Cysteine <=> AMP + Diphosphate + (R)-4'-Phosphopantothenoyl-L-cysteine (R04230, EC 6.3.2.51). Catalysed by phosphopantothenate---cysteine ligase (ATP): NEUTE1DRAFT_70340 (NEUTE1DRAFT70340).
3) (R)-4'-Phosphopantothenoyl-L-cysteine => Pantetheine 4'-phosphate. (R)-4'-Phosphopantothenoyl-L-cysteine <=> Pantetheine 4'-phosphate + CO2 (R03269, EC 4.1.1.36). Catalysed by phosphopantothenoylcysteine decarboxylase: NEUTE1DRAFT_115689 (NEUTE1DRAFT115689).
4) Pantetheine 4'-phosphate => Dephospho-CoA. Reaction R03035. No gene is listed for this step.
5) Dephospho-CoA => CoA. ATP + Dephospho-CoA <=> ADP + CoA (R00130, EC 2.7.1.24). Catalysed by dephospho-CoA kinase: NEUTE1DRAFT_63566 (NEUTE1DRAFT63566).

Reaction sequence 16 (genes listed for only part of it)
1) GTP => (8S)-3',8-Cyclo-7,8-dihydroguanosine 5'-triphosphate. GTP + S-Adenosyl-L-methionine + Reduced acceptor <=> (8S)-3',8-Cyclo-7,8-dihydroguanosine 5'-triphosphate + 5'-Deoxyadenosine + L-Methionine + Acceptor (R09394, EC 4.1.99.22). Catalysed by GTP 3',8-cyclase: NEUTE1DRAFT_122486 (NEUTE1DRAFT122486).
2) (8S)-3',8-Cyclo-7,8-dihydroguanosine 5'-triphosphate => Precursor Z. Reaction R11372. No gene is listed for this step.
3) Precursor Z => Molybdopterin. Precursor Z + 2 Thiocarboxy-[sulfur-carrier protein] <=> Molybdopterin + 2 Sulfur-carrier protein (R09395, EC 2.8.1.12). Catalysed by molybdopterin synthase catalytic subunit: NEUTE1DRAFT_126117 (NEUTE1DRAFT126117).
4) Molybdopterin => Adenylated molybdopterin. ATP + Molybdopterin <=> Diphosphate + Adenylated molybdopterin (R09726, EC 2.7.7.75). Catalysed by gephyrin: NEUTE1DRAFT_78587 (NEUTE1DRAFT78587).
5) Adenylated molybdopterin => Molybdoenzyme molybdenum cofactor. Adenylated molybdopterin + Molybdate <=> Molybdoenzyme molybdenum cofactor + AMP + H2O (R09735, EC 2.10.1.1). Catalysed by molybdopterin molybdotransferase: NEUTE1DRAFT_102683 (NEUTE1DRAFT102683); gephyrin: NEUTE1DRAFT_78587.

Further reactions
* Malonyl-[acp] methyl ester => 3-Ketoglutaryl-[acp] methyl ester. Malonyl-[acp] methyl ester + Malonyl-[acyl-carrier protein] <=> 3-Ketoglutaryl-[acp] methyl ester + CO2 + Acyl-carrier protein (R10115, EC 2.3.1.179). Catalysed by 3-oxoacyl-[acyl-carrier-protein] synthase II: NEUTE1DRAFT_81600 (NEUTE1DRAFT81600).
* 3-Ketoglutaryl-[acp] methyl ester => 3-Hydroxyglutaryl-[acp] methyl ester. 3-Ketoglutaryl-[acp] methyl ester + NADPH + H+ <=> 3-Hydroxyglutaryl-[acp] methyl ester + NADP+ (R10116, EC 1.1.1.100). Catalysed by 3-oxoacyl-[acyl-carrier protein] reductase: NEUTE1DRAFT_146838 (NEUTE1DRAFT146838), NEUTE1DRAFT_85223 (NEUTE1DRAFT85223).
* Glutaryl-[acp] methyl ester => 3-Ketopimeloyl-[acp] methyl ester. Glutaryl-[acp] methyl ester + Malonyl-[acyl-carrier protein] <=> 3-Ketopimeloyl-[acp] methyl ester + CO2 + Acyl-carrier protein (R10119, EC 2.3.1.179). Catalysed by 3-oxoacyl-[acyl-carrier-protein] synthase II: NEUTE1DRAFT_81600.
* 3-Ketopimeloyl-[acp] methyl ester => 3-Hydroxypimeloyl-[acp] methyl ester. 3-Ketopimeloyl-[acp] methyl ester + NADPH + H+ <=> 3-Hydroxypimeloyl-[acp] methyl ester + NADP+ (R10120, EC 1.1.1.100). Catalysed by 3-oxoacyl-[acyl-carrier protein] reductase: NEUTE1DRAFT_146838, NEUTE1DRAFT_85223.
* 5-Methoxy-2-methyl-3-(all-trans-polyprenyl)benzene-1,4-diol => 3-Demethylubiquinol. 5-Methoxy-2-methyl-3-(all-trans-polyprenyl)benzene-1,4-diol + Reduced acceptor + Oxygen <=> 3-Demethylubiquinol + Acceptor + H2O (R12067, EC 1.14.99.60). Catalysed by 3-demethoxyubiquinol 3-hydroxylase: NEUTE1DRAFT_87974.
* Coproporphyrin III => Fe-coproporphyrin III. Fe-coproporphyrin III + 2 H+ <=> Coproporphyrin III + Fe2+ (R11329, EC 4.99.1.9). Catalysed by protoporphyrin/coproporphyrin ferrochelatase: NEUTE1DRAFT_116399.
* D-Fructose 6-phosphate => D-Mannose 6-phosphate. D-Mannose 6-phosphate <=> D-Fructose 6-phosphate (R00772, EC 5.3.1.8). Catalysed by mannose-6-phosphate isomerase: NEUTE1DRAFT_119344 (NEUTE1DRAFT119344), NEUTE1DRAFT_67472 (NEUTE1DRAFT67472).
* D-Mannose 6-phosphate <=> D-Mannose 1-phosphate (R01818, EC 5.4.2.8). Catalysed by phosphomannomutase: NEUTE1DRAFT_118568 (NEUTE1DRAFT118568).
* D-Mannose 1-phosphate => GDP-mannose. GTP + D-Mannose 1-phosphate <=> Diphosphate + GDP-mannose (R00885, EC 2.7.7.13). Catalysed by mannose-1-phosphate guanylyltransferase: NEUTE1DRAFT_118303 (NEUTE1DRAFT118303), NEUTE1DRAFT_88199 (NEUTE1DRAFT88199).
* Glycine => 5-Aminolevulinate. Succinyl-CoA + Glycine <=> 5-Aminolevulinate + CoA + CO2 (R00830, EC 2.3.1.37). Catalysed by 5-aminolevulinate synthase: NEUTE1DRAFT_146158 (NEUTE1DRAFT146158).
* 6-(Hydroxymethyl)-7,8-dihydropterin => Dihydropteroate. 6-(Hydroxymethyl)-7,8-dihydropterin + 4-Aminobenzoate <=> Dihydropteroate + H2O (R03066, EC 2.5.1.15). Catalysed by 2-amino-4-hydroxy-6-hydroxymethyldihydropteridine diphosphokinase / dihydropteroate synthase: NEUTE1DRAFT_80286 (NEUTE1DRAFT80286).
* 6-Hydroxymethyl-7,8-dihydropterin diphosphate => Dihydropteroate. 6-Hydroxymethyl-7,8-dihydropterin diphosphate + 4-Aminobenzoate <=> Diphosphate + Dihydropteroate (R03067, EC 2.5.1.15). Catalysed by 2-amino-4-hydroxy-6-hydroxymethyldihydropteridine diphosphokinase / dihydropteroate synthase: NEUTE1DRAFT_80286.
* Dihydropteroate => Dihydrofolate. ATP + Dihydropteroate + L-Glutamate <=> ADP + Orthophosphate + Dihydrofolate (R02237, EC 6.3.2.12, 6.3.2.17). Catalysed by folylpolyglutamate synthase: NEUTE1DRAFT_90080 (NEUTE1DRAFT90080); dihydrofolate synthase: NEUTE1DRAFT_115854 (NEUTE1DRAFT115854).
* 2-Oxo-3-hydroxy-4-phosphobutanoate <=> O-Phospho-4-hydroxy-L-threonine. O-Phospho-4-hydroxy-L-threonine + 2-Oxoglutarate <=> 2-Oxo-3-hydroxy-4-phosphobutanoate + L-Glutamate (R05085, EC 2.6.1.52). Catalysed by phosphoserine aminotransferase: NEUTE1DRAFT_115739 (NEUTE1DRAFT115739).
* Pyridoxine phosphate => Pyridoxal phosphate. Pyridoxine phosphate + Oxygen <=> Hydrogen peroxide + Pyridoxal phosphate (R00278, EC 1.4.3.5). Catalysed by pyridoxamine 5'-phosphate oxidase: NEUTE1DRAFT_100025 (NEUTE1DRAFT100025), NEUTE1DRAFT_60271 (NEUTE1DRAFT60271).
* Dethiobiotin => Biotin. Dethiobiotin + Sulfur donor + 2 S-Adenosyl-L-methionine + 2 e- + 2 H+ <=> Biotin + 2 L-Methionine + 2 5'-Deoxyadenosine (R01078, EC 2.8.1.6). Catalysed by biotin synthase: NEUTE1DRAFT_69237 (NEUTE1DRAFT69237).
* 3-Aminopropanal => beta-Alanine. 3-Aminopropanal + NAD+ + H2O <=> beta-Alanine + NADH + H+ (R00904, EC 1.2.1.3). Catalysed by aldehyde dehydrogenase (NAD+): NEUTE1DRAFT_124368 (NEUTE1DRAFT124368), NEUTE1DRAFT_42209 (NEUTE1DRAFT42209), NEUTE1DRAFT_65925 (NEUTE1DRAFT65925).
* [Lipoyl-carrier protein E2]-N6-octanoyl-L-lysine => Enzyme N6-(dihydrolipoyl)lysine. [Lipoyl-carrier protein E2]-N6-octanoyl-L-lysine + [Fe-S] cluster scaffold protein carrying a [4Fe-4S]2+ cluster + 2 S-Adenosyl-L-methionine + 2 Reduced [2Fe-2S] ferredoxin + 8 H+ <=> Enzyme N6-(dihydrolipoyl)lysine + [Fe-S] cluster scaffold protein + 2 Hydrogen sulfide + 4 Fe2+ + 2 L-Methionine + 2 5'-Deoxyadenosine + 2 Oxidized [2Fe-2S] ferredoxin (R12423, EC 2.8.1.8). Catalysed by lipoyl synthase: NEUTE1DRAFT_150819.
* D-Ribose 5-phosphate + D-Glyceraldehyde 3-phosphate + L-Glutamine => Pyridoxal phosphate. D-Ribose 5-phosphate + D-Glyceraldehyde 3-phosphate + L-Glutamine <=> Pyridoxal phosphate + L-Glutamate + 3 H2O + Orthophosphate (R10089, EC 4.3.3.6). Catalysed by pyridoxal 5'-phosphate synthase pdxS subunit: NEUTE1DRAFT_116296 (NEUTE1DRAFT116296); pyridoxal 5'-phosphate synthase pdxT subunit: NEUTE1DRAFT_128413 (NEUTE1DRAFT128413).
* 7,8-Dihydroneopterin 3'-triphosphate => 7,8-Dihydroneopterin. 7,8-Dihydroneopterin 3'-triphosphate + 3 H2O <=> 7,8-Dihydroneopterin + 3 Orthophosphate (R04620, EC 3.1.3.1). Catalysed by alkaline phosphatase: NEUTE1DRAFT_82595; alkaline phosphatase D: NEUTE1DRAFT_103223 (NEUTE1DRAFT103223), NEUTE1DRAFT_144393 (NEUTE1DRAFT144393), NEUTE1DRAFT_84952 (NEUTE1DRAFT84952).
* Chorismate => 4-Amino-4-deoxychorismate. Chorismate + L-Glutamine <=> 4-Amino-4-deoxychorismate + L-Glutamate (R01716, EC 2.6.1.85). Catalysed by para-aminobenzoate synthetase: NEUTE1DRAFT_127650 (NEUTE1DRAFT127650), NEUTE1DRAFT_75801 (NEUTE1DRAFT75801).
* 4-Amino-4-deoxychorismate => 4-Aminobenzoate. 4-Amino-4-deoxychorismate <=> 4-Aminobenzoate + Pyruvate (R05553, EC 4.1.3.38). Catalysed by 4-amino-4-deoxychorismate lyase: NEUTE1DRAFT_119518 (NEUTE1DRAFT119518).
* Phylloquinone => Phylloquinol. Phylloquinone + NADH + H+ <=> Phylloquinol + NAD+ (R03816, EC 1.6.5.2). Catalysed by NAD(P)H dehydrogenase (quinone): NEUTE1DRAFT_119169 (NEUTE1DRAFT119169).
* Heme => Heme O. Heme + H2O + trans,trans-Farnesyl diphosphate <=> Heme O + Diphosphate (R07411, EC 2.5.1.141). Catalysed by heme o synthase: NEUTE1DRAFT_147903 (NEUTE1DRAFT147903).
* Heme O => Heme A. Heme O + H2O + 2 Acceptor <=> Heme A + 2 Reduced acceptor (R07412, EC 1.17.99.9). Catalysed by heme a synthase: NEUTE1DRAFT_87247 (NEUTE1DRAFT87247).
* GTP => 7,8-Dihydroneopterin 3'-triphosphate. GTP + H2O <=> 7,8-Dihydroneopterin 3'-triphosphate + Formate (R00424, EC 3.5.4.16). Catalysed by GTP cyclohydrolase IA: NEUTE1DRAFT_59057 (NEUTE1DRAFT59057).
* 4-Methyl-5-(2-phosphooxyethyl)thiazole + 4-Amino-5-hydroxymethyl-2-methylpyrimidine diphosphate => Thiamin monophosphate. 4-Amino-5-hydroxymethyl-2-methylpyrimidine diphosphate + 4-Methyl-5-(2-phosphooxyethyl)thiazole <=> Diphosphate + Thiamin monophosphate (R03223, EC 2.5.1.3). Catalysed by thiamine-phosphate diphosphorylase / hydroxyethylthiazole kinase: NEUTE1DRAFT_81844.
* Menaquinone => Menaquinol. Menaquinone + H+ + NADH <=> Menaquinol + NAD+ (R02964, EC 1.6.5.2). Catalysed by NAD(P)H dehydrogenase (quinone): NEUTE1DRAFT_119169.
* NAD+ => NADP+. ATP + NAD+ <=> ADP + NADP+ (R00104, EC 2.7.1.23). Catalysed by NAD+ kinase: NEUTE1DRAFT_120220 (NEUTE1DRAFT120220), NEUTE1DRAFT_90967 (NEUTE1DRAFT90967).
* Tetrahydrofolate <=> THF-L-glutamate. ATP + Tetrahydrofolate + L-Glutamate <=> ADP + Orthophosphate + THF-L-glutamate (R00942, EC 6.3.2.17). Catalysed by folylpolyglutamate synthase: NEUTE1DRAFT_90080.
* Thiamine => 5-(2-Hydroxyethyl)-4-methylthiazole + 4-Amino-5-hydroxymethyl-2-methylpyrimidine. Thiamine + H2O <=> 4-Amino-5-hydroxymethyl-2-methylpyrimidine + 5-(2-Hydroxyethyl)-4-methylthiazole + H+ (R02133, EC 3.5.99.2). Catalysed by hydroxymethylpyrimidine/phosphomethylpyrimidine kinase / thiaminase: NEUTE1DRAFT_80933.
* 4-Amino-5-hydroxymethyl-2-methylpyrimidine => 4-Amino-2-methyl-5-(phosphooxymethyl)pyrimidine. ATP + 4-Amino-5-hydroxymethyl-2-methylpyrimidine <=> ADP + 4-Amino-2-methyl-5-(phosphooxymethyl)pyrimidine (R03471, EC 2.7.1.49). Catalysed by hydroxymethylpyrimidine/phosphomethylpyrimidine kinase / thiaminase: NEUTE1DRAFT_80933.
* 5-(2-Hydroxyethyl)-4-methylthiazole => 4-Methyl-5-(2-phosphooxyethyl)thiazole. ATP + 5-(2-Hydroxyethyl)-4-methylthiazole <=> ADP + 4-Methyl-5-(2-phosphooxyethyl)thiazole (R04448, EC 2.7.1.50). Catalysed by thiamine-phosphate diphosphorylase / hydroxyethylthiazole kinase: NEUTE1DRAFT_81844.
* Enzyme N6-(dihydrolipoyl)lysine <=> Enzyme N6-(lipoyl)lysine. Enzyme N6-(dihydrolipoyl)lysine + NAD+ <=> Enzyme N6-(lipoyl)lysine + NADH + H+ (R07618, EC 1.8.1.4). Catalysed by dihydrolipoyl dehydrogenase: NEUTE1DRAFT_85959 (NEUTE1DRAFT85959).
* Pyridoxal <=> Pyridoxal phosphate. ATP + Pyridoxal <=> ADP + Pyridoxal phosphate (R00174, EC 2.7.1.35). Catalysed by pyridoxine kinase: NEUTE1DRAFT_93356 (NEUTE1DRAFT93356).
* L-Methionine => S-Adenosyl-L-methionine. Orthophosphate + Diphosphate + S-Adenosyl-L-methionine <=> ATP + L-Methionine + H2O (R00177, EC 2.5.1.6). Catalysed by S-adenosylmethionine synthetase: NEUTE1DRAFT_73194 (NEUTE1DRAFT73194).
* Nicotinate => Nicotinate D-ribonucleotide. Nicotinate D-ribonucleotide + Diphosphate + ADP + Orthophosphate <=> Nicotinate + 5-Phospho-alpha-D-ribose 1-diphosphate + ATP + H2O + H+ (R01724, EC 6.3.4.21). Catalysed by nicotinate phosphoribosyltransferase: NEUTE1DRAFT_93100 (NEUTE1DRAFT93100).
* Pyridoxine <=> Pyridoxine phosphate. ATP + Pyridoxine <=> ADP + Pyridoxine phosphate (R01909, EC 2.7.1.35). Catalysed by pyridoxine kinase: NEUTE1DRAFT_93356.
* 3-(4-Hydroxyphenyl)pyruvate => Homogentisate. 3-(4-Hydroxyphenyl)pyruvate + Oxygen <=> Homogentisate + CO2 (R02521, EC 1.13.11.27). Catalysed by 4-hydroxyphenylpyruvate dioxygenase: NEUTE1DRAFT_45973 (NEUTE1DRAFT45973).
* L-Cysteine => [Enzyme]-S-sulfanylcysteine. [Enzyme]-cysteine + L-Cysteine <=> [Enzyme]-S-sulfanylcysteine + L-Alanine (R07460, EC 2.8.1.7). Catalysed by cysteine desulfurase: NEUTE1DRAFT_77426 (NEUTE1DRAFT77426).
* Octanoic acid => [Lipoyl-carrier protein E2]-N6-octanoyl-L-lysine. ATP + Octanoic acid + Lipoyl-carrier protein E2 <=> [Lipoyl-carrier protein E2]-N6-octanoyl-L-lysine + AMP + Diphosphate (R12429, EC 6.3.1.20). Catalysed by lipoate---protein ligase: NEUTE1DRAFT_65646 (NEUTE1DRAFT65646).
* THF-polyglutamate <=> THF-polyglutamate. ATP + THF-polyglutamate(n) + L-Glutamate <=> ADP + Orthophosphate + THF-polyglutamate(n+1) (R04241, EC 6.3.2.17). Catalysed by folylpolyglutamate synthase: NEUTE1DRAFT_90080.

The pathway described above: Biosynthesis of cofactors - Neurospora tetrasperma
KEGG pathway nte01240
Class: Pathway map

Modules complete in this genome
* Ubiquinone biosynthesis, eukaryotes, 4-hydroxybenzoate + polyprenyl-PP => ubiquinone (M00128)
* Adenine ribonucleotide biosynthesis, IMP => ADP,ATP (M00049)
* Pyrimidine ribonucleotide biosynthesis, UMP => UDP/UTP,CDP/CTP (M00052)
* C1-unit interconversion, eukaryotes (M00141)
* Glutathione biosynthesis, glutamate => glutathione (M00118)
* Lipoic acid biosynthesis, eukaryotes, octanoyl-ACP => dihydrolipoyl-H (M00882)
* Pyridoxal phosphate biosynthesis, R5P + glyceraldehyde-3P + glutamine => pyridoxal-P (M00916)
